AGORA2 Staphylococcus aureus subsp aureus C101: Transport, extracellular (part 1 of 2)
Organism: Staphylococcus aureus subsp aureus C101
183 reactions and 147 genes.

1. 2-Oxobutanoate transport via proton symport, reversible (2OBUTt2r)
   2-Oxobutanoate [extracellular space] + proton [extracellular space] ⇌ 2-Oxobutanoate [cytosol] + proton [cytosol]

2. Acetaldehyde Reversible Transport (ACALDt)
   Acetaldehyde [extracellular space] ⇌ Acetaldehyde [cytosol]

3. N-Acetyl-D-glucosamine transport via PEP:Pyr PTS (ACGApts), EC 2.7.1.69
   N-acetyl-D-glucosamine [extracellular space] + Phosphoenolpyruvate [cytosol] → N-acetyl-D-glucosamine 6-phosphate(2-) [cytosol] + Pyruvate [cytosol]
   Genes: (SARG_RS13520 or SARG_RS06390) and (SARG_RS06390 or SARG_RS13520) and unknown gene and SARG_RS10070

4. N-acetylneuraminic acid uptake via ABC transporter (ACNAMabc)
   N-acetylneuraminate [extracellular space] + ATP [cytosol] + Water [cytosol] → N-acetylneuraminate [cytosol] + ADP [cytosol] + proton [cytosol] + hydrogenphosphate [cytosol]

5. R acetoin diffusion (ACTNdiff)
   (R)-Acetoin [extracellular space] ⇌ (R)-Acetoin [cytosol]

6. acetate transporter (ACtr)
   Acetate [extracellular space] ⇌ Acetate [cytosol]

7. Adenosine Transport Cnt3 (ADNCNT3tc)
   Adenosine [extracellular space] + proton [extracellular space] ⇌ Adenosine [cytosol] + proton [cytosol]
   Genes: SARG_RS07560

8. 2-oxoglutarate reversible transport via symport (AKGt2r)
   2-Oxoglutarate [extracellular space] + proton [extracellular space] ⇌ 2-Oxoglutarate [cytosol] + proton [cytosol]
   Genes: SARG_RS05285

9. L-alanyl-L-aspartate transport via ABC system (ALAASPabc)
   L-alanyl-L-aspartate [extracellular space] + ATP [cytosol] + Water [cytosol] → ADP [cytosol] + L-alanyl-L-aspartate [cytosol] + proton [cytosol] + hydrogenphosphate [cytosol]
   Genes: (SARG_RS09530 or SARG_RS09555) or (SARG_RS09565 or SARG_RS09520) or (SARG_RS09550 or SARG_RS09525) or SARG_RS17250 or (SARG_RS06240 or SARG_RS09545 or SARG_RS09535 or SARG_RS09540)

10. L-alanyl-L-glutamine transport via ABC system (ALAGLNabc)
   L-alanyl-L-glutamine [extracellular space] + ATP [cytosol] + Water [cytosol] → ADP [cytosol] + L-alanyl-L-glutamine [cytosol] + proton [cytosol] + hydrogenphosphate [cytosol]
   Genes: (SARG_RS09555 or SARG_RS09530) or (SARG_RS09520 or SARG_RS09565) or (SARG_RS09525 or SARG_RS09550) or SARG_RS17250 or (SARG_RS09540 or SARG_RS09535 or SARG_RS09545 or SARG_RS06240)

11. L-alanyl-L-glutamate transport via ABC system (ALAGLUabc)
   L-alanyl-L-glutamate [extracellular space] + ATP [cytosol] + Water [cytosol] → ADP [cytosol] + L-alanyl-L-glutamate [cytosol] + proton [cytosol] + hydrogenphosphate [cytosol]
   Genes: (SARG_RS09555 or SARG_RS09530) or (SARG_RS09565 or SARG_RS09520) or (SARG_RS09550 or SARG_RS09525) or SARG_RS17250 or (SARG_RS09535 or SARG_RS09540 or SARG_RS09545 or SARG_RS06240)

12. L-alanylglycine transport via ABC system (ALAGLYabc)
   L-alanylglycine [extracellular space] + ATP [cytosol] + Water [cytosol] → ADP [cytosol] + L-alanylglycine [cytosol] + proton [cytosol] + hydrogenphosphate [cytosol]
   Genes: (SARG_RS09555 or SARG_RS09530) or (SARG_RS09520 or SARG_RS09565) or (SARG_RS09550 or SARG_RS09525) or SARG_RS17250 or (SARG_RS06240 or SARG_RS09545 or SARG_RS09535 or SARG_RS09540)

13. L-alanyl-L-histidine transport via ABC system (ALAHISabc)
   L-alanyl-L-histidine [extracellular space] + ATP [cytosol] + Water [cytosol] → ADP [cytosol] + L-alanyl-L-histidine [cytosol] + proton [cytosol] + hydrogenphosphate [cytosol]
   Genes: (SARG_RS09530 or SARG_RS09555) or (SARG_RS09520 or SARG_RS09565) or (SARG_RS09550 or SARG_RS09525) or SARG_RS17250 or (SARG_RS09545 or SARG_RS06240 or SARG_RS09540 or SARG_RS09535)

14. L-alanyl-L-leucine transport via ABC system (ALALEUabc)
   L-alanyl-L-leucine [extracellular space] + ATP [cytosol] + Water [cytosol] → ADP [cytosol] + L-alanyl-L-leucine [cytosol] + proton [cytosol] + hydrogenphosphate [cytosol]
   Genes: (SARG_RS09555 or SARG_RS09530) or (SARG_RS09520 or SARG_RS09565) or (SARG_RS09550 or SARG_RS09525) or SARG_RS17250 or (SARG_RS06240 or SARG_RS09545 or SARG_RS09540 or SARG_RS09535)

15. Transport of Alanine via Pat4 (ALAPAT4te)
   L-alanine [extracellular space] ⇌ L-alanine [cytosol]
   Genes: 585149.6.1864.peg or 585149.6.2623.peg

16. L-alanyl-L-threonine transport via ABC system (ALATHRabc)
   L-alanyl-L-threonine [extracellular space] + ATP [cytosol] + Water [cytosol] → ADP [cytosol] + L-alanyl-L-threonine [cytosol] + proton [cytosol] + hydrogenphosphate [cytosol]
   Genes: (SARG_RS09530 or SARG_RS09555) or (SARG_RS09565 or SARG_RS09520) or (SARG_RS09550 or SARG_RS09525) or SARG_RS17250 or (SARG_RS09535 or SARG_RS09540 or SARG_RS06240 or SARG_RS09545)

17. L-alanine transport in via proton symport (ALAt2)
   L-alanine [extracellular space] + proton [extracellular space] → L-alanine [cytosol] + proton [cytosol]
   Genes: SARG_RS11455

18. Alanine-Sodium Symporter (ALAt4)
   L-alanine [extracellular space] + Sodium [extracellular space] → L-alanine [cytosol] + Sodium [cytosol]
   Genes: SARG_RS09650

19. arbutin transport via PEP:Pyr PTS (ARBTpts)
   Arbutin [extracellular space] + Phosphoenolpyruvate [cytosol] → Arbutin 6-phosphate [cytosol] + Pyruvate [cytosol]
   Genes: SARG_RS10070 and unknown genes

20. L-arabinose transport via ABC system (ARBabc), EC 3.6.3.17
   L-arabinose [extracellular space] + ATP [cytosol] + Water [cytosol] → ADP [cytosol] + L-arabinose [cytosol] + proton [cytosol] + hydrogenphosphate [cytosol]
   Genes: SARG_RS06120

21. arsenobetaine transport in via ABC system (ARSENBabc)
   Arsenobetaine [extracellular space] + ATP [cytosol] + Water [cytosol] → ADP [cytosol] + Arsenobetaine [cytosol] + proton [cytosol] + hydrogenphosphate [cytosol]
   Genes: unknown genes and SARG_RS08565

22. arsenobetaine transport in via proton symport (ARSENBt2)
   Arsenobetaine [extracellular space] + proton [extracellular space] ⇌ Arsenobetaine [cytosol] + proton [cytosol]
   Genes: SARG_RS15870 or SARG_RS11420

23. arsenite transport via diffusion (ASO3t)
   arsenite [extracellular space] ⇌ arsenite [cytosol]
   Genes: SARG_RS17550 or SARG_RS13740

24. Arsenate transport via permease (ASO4t)
   arsenate [extracellular space] ⇌ arsenate [cytosol]
   Genes: SARG_RS13740 or SARG_RS17550

25. L-aspartate transport via ABC system (ASPabc), EC 3.6.3.21
   L-aspartate [extracellular space] + ATP [cytosol] + Water [cytosol] → ADP [cytosol] + L-aspartate [cytosol] + proton [cytosol] + hydrogenphosphate [cytosol]
   Genes: SARG_RS11580 and unknown genes

26. L-aspartate reversible transport via proton symport (ASPt2r)
   L-aspartate [extracellular space] + proton [extracellular space] ⇌ L-aspartate [cytosol] + proton [cytosol]
   Genes: SARG_RS16845

27. Biotin transport via ABC system (BTNabc)
   ATP [cytosol] + Biotin [extracellular space] + Water [cytosol] → ADP [cytosol] + Biotin [cytosol] + proton [cytosol] + hydrogenphosphate [cytosol]

28. Benzamide transport via proton symport (BZAMt2r)
   Benzamide [extracellular space] + proton [extracellular space] ⇌ Benzamide [cytosol] + proton [cytosol]

29. beta-glucuronidase reaction product export Benzoate (BZte)
   benzoate [cytosol] → benzoate [extracellular space]

30. Calcium transport via proton antiport, irreversible (CAt4i)
   calcium(2+) [extracellular space] + proton [cytosol] → calcium(2+) [cytosol] + proton [extracellular space]

31. cadmium transport out via ABC system (CD2abc1), EC 3.6.3.3, 3.6.3.46
   ATP [cytosol] + Cadmium [cytosol] + Water [cytosol] → ADP [cytosol] + Cadmium [extracellular space] + proton [cytosol] + hydrogenphosphate [cytosol]
   Genes: SARG_RS04600

32. L-cysteinylglycine transport via ABC system (CGLYabc)
   ATP [cytosol] + L-cysteinylglycine [extracellular space] + Water [cytosol] → ADP [cytosol] + L-cysteinylglycine [cytosol] + proton [cytosol] + hydrogenphosphate [cytosol]
   Genes: (SARG_RS09530 or SARG_RS09555) or (SARG_RS09520 or SARG_RS09565) or (SARG_RS09525 or SARG_RS09550) or SARG_RS17250 or (SARG_RS09545 or SARG_RS06240 or SARG_RS09535 or SARG_RS09540)

33. choline transport via ABC system (CHLabc)
   ATP [cytosol] + Choline [extracellular space] + Water [cytosol] → ADP [cytosol] + Choline [cytosol] + proton [cytosol] + hydrogenphosphate [cytosol]
   Genes: (SARG_RS17155 and SARG_RS17150 and SARG_RS17145 and SARG_RS17160) or SARG_RS08570

34. choline transport via proton symport, reversible (CHLt2r)
   Choline [extracellular space] + proton [extracellular space] ⇌ Choline [cytosol] + proton [cytosol]
   Genes: SARG_RS04870

35. Choline ABC transport (CHOLabc)
   ATP [cytosol] + Choline sulfate [extracellular space] + Water [cytosol] → ADP [cytosol] + Choline sulfate [cytosol] + proton [cytosol] + hydrogenphosphate [cytosol]
   Genes: SARG_RS17155 and SARG_RS17145 and SARG_RS17150 and SARG_RS17160

36. CO2 Transporter via Diffusion (CO2t)
   Carbon dioxide [extracellular space] ⇌ Carbon dioxide [cytosol]

37. cobalt transport in/out via permease (no H+) (COBALTt5)
   Co2+ [cytosol] ⇌ Co2+ [extracellular space]
   Genes: SARG_RS16645 or SARG_RS16815

38. L-carnitine transport via ABC system (CRNabc)
   ATP [cytosol] + L-Carnitine [extracellular space] + Water [cytosol] → ADP [cytosol] + L-Carnitine [cytosol] + proton [cytosol] + hydrogenphosphate [cytosol]
   Genes: SARG_RS17160 and SARG_RS17145 and SARG_RS17150 and SARG_RS17155

39. Crotono-betaine ABC transport (CTBTabc)
   ATP [cytosol] + crotonobetaine [extracellular space] + Water [cytosol] → ADP [cytosol] + crotonobetaine [cytosol] + proton [cytosol] + hydrogenphosphate [cytosol]
   Genes: unknown genes and SARG_RS08565

40. L-cysteine reversible transport via proton symport (CYSt2r)
   L-cysteine [extracellular space] + proton [extracellular space] ⇌ L-cysteine [cytosol] + proton [cytosol]

41. cytidine transport in via proton symport (CYTDt2)
   Cytidine [extracellular space] + proton [extracellular space] → Cytidine [cytosol] + proton [cytosol]
   Genes: SARG_RS07560

42. Cytidine Transport in via Sodium Symport (CYTDt4)
   Cytidine [extracellular space] + Sodium [extracellular space] → Cytidine [cytosol] + Sodium [cytosol]
   Genes: SARG_RS06655

43. diacetyl transport out via proton antiport (DACTt3)
   Diacetyl [cytosol] + proton [extracellular space] → Diacetyl [extracellular space] + proton [cytosol]

44. deoxyadenosine transport in via proton symport reversible (DADNt2r)
   2-deoxyadenosine [extracellular space] + proton [extracellular space] ⇌ 2-deoxyadenosine [cytosol] + proton [cytosol]
   Genes: unknown gene and SARG_RS07560

45. D-Alanine Transport via Proton Symport (DALAt2r)
   D-alanine [extracellular space] + proton [extracellular space] ⇌ D-alanine [cytosol] + proton [cytosol]
   Genes: (SARG_RS17110 or SARG_RS13375) or SARG_RS11455 or ((SARG_RS13375 or SARG_RS17110) and unknown gene)

46. deoxycytidine transport in via proton symport reversible (DCYTt2r)
   Deoxycytidine [extracellular space] + proton [extracellular space] ⇌ Deoxycytidine [cytosol] + proton [cytosol]
   Genes: SARG_RS07560

47. Gemcitabine (2,2-difluorodeoxycytidine) Purine nucleoside ABC transporter (DFDCYTDabc)
   ATP [cytosol] + Gemcitabine [extracellular space] + Water [cytosol] → ADP [cytosol] + Gemcitabine [cytosol] + proton [cytosol] + hydrogenphosphate [cytosol]

48. 2,2-Difluorodeoxyuridine export (DFDURIte)
   2,2-Difluorodeoxyuridine [cytosol] → 2,2-Difluorodeoxyuridine [extracellular space]

49. deoxyguanosine transport in via proton symport (DGSNt2)
   Deoxyguanosine [extracellular space] + proton [extracellular space] → Deoxyguanosine [cytosol] + proton [cytosol]
   Genes: SARG_RS07560

50. deoxyinosine transport in via proton symport (DINSt2)
   Deoxyinosine [extracellular space] + proton [extracellular space] → Deoxyinosine [cytosol] + proton [cytosol]
   Genes: SARG_RS07560

51. Deoxyribose transport via ABC system (DRIBabc)
   ATP [cytosol] + 2-deoxy-D-ribose [extracellular space] + Water [cytosol] → ADP [cytosol] + 2-deoxy-D-ribose [cytosol] + proton [cytosol] + hydrogenphosphate [cytosol]
   Genes: unknown genes and SARG_RS06415 and unknown gene

52. d_Serine transport via proton symport (DSERt2r)
   proton [extracellular space] + D-serine [extracellular space] ⇌ proton [cytosol] + D-serine [cytosol]
   Genes: SARG_RS13375 or SARG_RS17110

53. deoxyuridine transport in via proton symport (DURIt2)
   Deoxyuridine [extracellular space] + proton [extracellular space] → Deoxyuridine [cytosol] + proton [cytosol]
   Genes: SARG_RS07560

54. D-Lactate Transport via Proton Symport (D_LACt2)
   proton [extracellular space] + D-lactate [extracellular space] ⇌ proton [cytosol] + D-lactate [cytosol]

55. ethanol reversible transport via proton symport (ETOHt2r)
   Ethanol [extracellular space] + proton [extracellular space] ⇌ Ethanol [cytosol] + proton [cytosol]

56. Fucose 1-phosphate transport via phosphate antiport (F1PPt)
   L-Fucose 1-phosphate [extracellular space] + 2 hydrogenphosphate [cytosol] ⇌ L-Fucose 1-phosphate [cytosol] + 2 hydrogenphosphate [extracellular space]
   Genes: SARG_RS06160

57. iron (II) transport via ABC system (FE2abc)
   ATP [cytosol] + Fe2+ [extracellular space] + Water [cytosol] → ADP [cytosol] + Fe2+ [cytosol] + proton [cytosol] + hydrogenphosphate [cytosol]
   Genes: SARG_RS04720 or SARG_RS04560

58. iron (III) transport via ABC system (FE3abc), EC 3.6.3.30
   ATP [cytosol] + Fe3+ [extracellular space] + Water [cytosol] → ADP [cytosol] + Fe3+ [cytosol] + proton [cytosol] + hydrogenphosphate [cytosol]

59. iron III transport (FE3t4)
   Fe3+ [extracellular space] → Fe3+ [cytosol]
   Genes: unknown gene and SARG_RS06805

60. Ferrichrome transport via ABC module (FECRMabc)
   ATP [cytosol] + Ferrichrome [extracellular space] + Water [cytosol] → ADP [cytosol] + Ferrichrome [cytosol] + proton [cytosol] + hydrogenphosphate [cytosol]
   Genes: ((SARG_RS08625 or SARG_RS08620) and SARG_RS08635 and SARG_RS08630) or (SARG_RS08185 and unknown genes or (SARG_RS15825 and SARG_RS15820) or (SARG_RS15830 or SARG_RS09860 or SARG_RS05675)

61. iron (III) dicitrate transport via ABC system (FEDCabc)
   ATP [cytosol] + 2 Citrate [extracellular space] + Fe3+ [extracellular space] + Water [cytosol] → ADP [cytosol] + 2 Citrate [cytosol] + Fe3+ [cytosol] + proton [cytosol] + hydrogenphosphate [cytosol]
   Genes: SARG_RS07995

62. formate transport in via proton symport (FORt2r)
   Formate [extracellular space] + proton [extracellular space] ⇌ Formate [cytosol] + proton [cytosol]
   Genes: SARG_RS06610 or SARG_RS16940

63. D-fructose transport via PEP:Pyr PTS (FRUpts)
   D-Fructose [extracellular space] + Phosphoenolpyruvate [cytosol] → D-Fructose 1-phosphate [cytosol] + Pyruvate [cytosol]
   Genes: SARG_RS08450 and SARG_RS08450 and unknown gene and SARG_RS10070 and SARG_RS08450

64. Glucose-6-phosphate transport via phosphate antiport (G6Pt6_2)
   D-Glucose 6-phosphate [extracellular space] + 2 hydrogenphosphate [cytosol] → D-Glucose 6-phosphate [cytosol] + 2 hydrogenphosphate [extracellular space]
   Genes: SARG_RS06160

65. Galactitol transport via PEP:Pyr PTS (GALTpts)
   galactitol [extracellular space] + Phosphoenolpyruvate [cytosol] → Galactitol 1-phosphate [cytosol] + Pyruvate [cytosol]
   Genes: SARG_RS06280 and SARG_RS10070 and unknown gene and SARG_RS06290 and SARG_RS06285

66. D-galactose transport via ABC system (GALabc), EC 3.6.3.17
   ATP [cytosol] + D-Galactose [extracellular space] + Water [cytosol] → ADP [cytosol] + D-Galactose [cytosol] + proton [cytosol] + hydrogenphosphate [cytosol]

67. D-glucosamine transport via PEP:Pyr PTS (GAMpts)
   D-Glucosamine [extracellular space] + Phosphoenolpyruvate [cytosol] → D-Glucosamine 6-phosphate [cytosol] + Pyruvate [cytosol]
   Genes: SARG_RS10070 and unknown gene

68. gbbtn[c] ABC transport (GBBTNabc)
   ATP [cytosol] + gamma-butyrobetaine [extracellular space] + Water [cytosol] → ADP [cytosol] + gamma-butyrobetaine [cytosol] + proton [cytosol] + hydrogenphosphate [cytosol]
   Genes: unknown gene and SARG_RS08565 and unknown gene

69. D-gluconate transport via proton symport, reversible (GLCNt2r)
   D-gluconate [extracellular space] + proton [extracellular space] ⇌ D-gluconate [cytosol] + proton [cytosol]
   Genes: SARG_RS17385

70. D-glucose transport via ABC system (GLCabc), EC 3.6.3.17
   ATP [cytosol] + D-glucose [extracellular space] + Water [cytosol] → ADP [cytosol] + D-glucose [cytosol] + proton [cytosol] + hydrogenphosphate [cytosol]
   Genes: SARG_RS06120

71. D-glucose transport via PEP:Pyr PTS (GLCpts)
   D-glucose [extracellular space] + Phosphoenolpyruvate [cytosol] → D-Glucose 6-phosphate [cytosol] + Pyruvate [cytosol]
   Genes: ((SARG_RS04505 or SARG_RS06045 or SARG_RS11785) and (SARG_RS06045 or SARG_RS04505) and (SARG_RS06045 or SARG_RS04505)) or ((SARG_RS04505 or SARG_RS06045) and (SARG_RS06045 or SARG_RS04505 or SARG_RS11785) and (SARG_RS04505 or SARG_RS06045) and unknown gene and SARG_RS10070) or (SARG_RS06265 and SARG_RS06265)

72. L-glutamine transport via ABC system (GLNabc), EC 3.6.3.21
   ATP [cytosol] + L-glutamine [extracellular space] + Water [cytosol] → ADP [cytosol] + L-glutamine [cytosol] + proton [cytosol] + hydrogenphosphate [cytosol]
   Genes: 585149.6.1485_25.peg or 585149.6.2031_24.peg

73. L-glutamate transport via ABC system (GLUabc), EC 3.6.3.21
   ATP [cytosol] + L-glutamate [extracellular space] + Water [cytosol] → ADP [cytosol] + L-glutamate [cytosol] + proton [cytosol] + hydrogenphosphate [cytosol]
   Genes: unknown genes and SARG_RS11580) or SARG_RS14185

74. L-glutamate transport via proton symport, reversible (GLUt2r)
   L-glutamate [extracellular space] + proton [extracellular space] ⇌ L-glutamate [cytosol] + proton [cytosol]
   Genes: SARG_RS16845

75. Glycyl-L-asparagine transport via ABC system (GLYASNabc)
   ATP [cytosol] + Glycyl-L-asparagine [extracellular space] + Water [cytosol] → ADP [cytosol] + Glycyl-L-asparagine [cytosol] + proton [cytosol] + hydrogenphosphate [cytosol]
   Genes: (SARG_RS09530 or SARG_RS09555) or (SARG_RS09520 or SARG_RS09565) or (SARG_RS09550 or SARG_RS09525) or SARG_RS17250 or (SARG_RS06240 or SARG_RS09545 or SARG_RS09535 or SARG_RS09540)

76. Glycyl-L-aspartate transport via ABC system (GLYASPabc)
   ATP [cytosol] + Glycyl-L-aspartate [extracellular space] + Water [cytosol] → ADP [cytosol] + Glycyl-L-aspartate [cytosol] + proton [cytosol] + hydrogenphosphate [cytosol]
   Genes: (SARG_RS09555 or SARG_RS09530) or (SARG_RS09520 or SARG_RS09565) or (SARG_RS09550 or SARG_RS09525) or SARG_RS17250 or (SARG_RS09535 or SARG_RS09540 or SARG_RS06240 or SARG_RS09545)

77. Glycine betaine transport via ABC system (GLYBabc)
   ATP [cytosol] + glycine betaine [extracellular space] + Water [cytosol] → ADP [cytosol] + glycine betaine [cytosol] + proton [cytosol] + hydrogenphosphate [cytosol]
   Genes: (SARG_RS08565 and unknown genes or SARG_RS08565

78. Glycine betaine transport via proton symport, reversible (GLYBt2r)
   glycine betaine [extracellular space] + proton [extracellular space] ⇌ glycine betaine [cytosol] + proton [cytosol]
   Genes: SARG_RS15870 or SARG_RS11420

79. glycerol-3-phosphate transport in via proton symport irreversible (GLYC3Pti)
   Glycerol 3-phosphate [extracellular space] + proton [extracellular space] → Glycerol 3-phosphate [cytosol] + proton [cytosol]
   Genes: SARG_RS06770

80. Gly-Cys ABC transporter (GLYCYSabc)
   ATP [cytosol] + Gly-Cys [extracellular space] + Water [cytosol] → ADP [cytosol] + Gly-Cys [cytosol] + proton [cytosol] + hydrogenphosphate [cytosol]
   Genes: (SARG_RS09530 or SARG_RS09555) or (SARG_RS09565 or SARG_RS09520) or (SARG_RS09525 or SARG_RS09550) or SARG_RS17250 or (SARG_RS06240 or SARG_RS09545 or SARG_RS09535 or SARG_RS09540)

81. Glycerol Transport via Channel (GLYCt)
   Glycerol [cytosol] ⇌ Glycerol [extracellular space]
   Genes: SARG_RS11125

82. Glycyl-L-glutamine transport via ABC system (GLYGLNabc)
   ATP [cytosol] + Glycyl-L-glutamine [extracellular space] + Water [cytosol] → ADP [cytosol] + Glycyl-L-glutamine [cytosol] + proton [cytosol] + hydrogenphosphate [cytosol]
   Genes: (SARG_RS09530 or SARG_RS09555) or (SARG_RS09520 or SARG_RS09565) or (SARG_RS09525 or SARG_RS09550) or SARG_RS17250 or (SARG_RS09535 or SARG_RS09540 or SARG_RS09545 or SARG_RS06240)

83. Glycyl-L-glutamate transport via ABC system (GLYGLUabc)
   ATP [cytosol] + Glycyl-L-glutamate [extracellular space] + Water [cytosol] → ADP [cytosol] + Glycyl-L-glutamate [cytosol] + proton [cytosol] + hydrogenphosphate [cytosol]
   Genes: (SARG_RS09555 or SARG_RS09530) or (SARG_RS09520 or SARG_RS09565) or (SARG_RS09525 or SARG_RS09550) or SARG_RS17250 or (SARG_RS06240 or SARG_RS09545 or SARG_RS09535 or SARG_RS09540)

84. Transport of Glycylleucine by the Apical Pept1 Amino Acid Transporters (GLYLEUPEPT1tc)
   Glycylleucine [extracellular space] + proton [extracellular space] → Glycylleucine [cytosol] + proton [cytosol]
   Genes: (SARG_RS09530 or SARG_RS09555) or (SARG_RS09520 or SARG_RS09565) or (SARG_RS09550 or SARG_RS09525) or SARG_RS17250 or (SARG_RS09535 or SARG_RS09540 or SARG_RS06240 or SARG_RS09545)

85. Glycyl-L-methionine transport via ABC system (GLYMETabc)
   ATP [cytosol] + Glycyl-L-methionine [extracellular space] + Water [cytosol] → ADP [cytosol] + Glycyl-L-methionine [cytosol] + proton [cytosol] + hydrogenphosphate [cytosol]
   Genes: (SARG_RS09530 or SARG_RS09555) or (SARG_RS09520 or SARG_RS09565) or (SARG_RS09525 or SARG_RS09550) or SARG_RS17250 or (SARG_RS06240 or SARG_RS09545 or SARG_RS09535 or SARG_RS09540)